# Cysteine and methionine metabolism - Neisseria meningitidis H44/76 (serogroup B)
KEGG pathway nmh00270
Organism: Neisseria meningitidis H44/76 (serogroup B) (Prokaryotes > Bacteria > Betaproteobacteria > Neisseria)
Projected from a reference pathway through KEGG orthologs, so not all of it need apply to this organism.
Class: Metabolism > Amino acid metabolism

Cysteine and methionine are sulfur-containing amino acids. Cysteine is synthesized from serine through different pathways in different organism groups. In bacteria and plants, cysteine is converted from serine (via acetylserine) by transfer of hydrogen sulfide. In animals, methionine-derived homocysteine is used as sulfur source and its condensation product with serine (cystathionine) is converted to cysteine. Cysteine is metabolized to pyruvate in multiple routes. Methionine is an essential amino acid, which animals cannot synthesize. In bacteria and plants, methionine is synthesized from aspartate. S-Adenosylmethionine (SAM), synthesized from methionine and ATP, is a methyl group donor in many important transfer reactions including DNA methylation for regulation of gene expression. SAM may also be used to regenerate methionine in the methionine salvage pathway.

Cysteine biosynthesis, serine => cysteine (module M00021, complete in this genome):
(1) L-Serine <=> O-Acetyl-L-serine. L-Serine + Acetyl-CoA <=> O-Acetyl-L-serine + CoA (R00586, EC 2.3.1.30). Catalysed by serine O-acetyltransferase: cysE (NMBH4476_1630).
(2) O-Acetyl-L-serine + Hydrogen sulfide => L-Cysteine. O-Acetyl-L-serine + Hydrogen sulfide <=> L-Cysteine + Acetate (R00897, EC 2.5.1.47). Catalysed by cysteine synthase: cysK (NMBH4476_1421).

Methionine biosynthesis, aspartate => homoserine => methionine (module M00017, partly present):
(1) L-Aspartate => 4-Phospho-L-aspartate. ATP + L-Aspartate <=> ADP + 4-Phospho-L-aspartate (R00480, EC 2.7.2.4). Catalysed by aspartate kinase: NMBH4476_0729.
(2) 4-Phospho-L-aspartate => L-Aspartate 4-semialdehyde. L-Aspartate 4-semialdehyde + Orthophosphate + NADP+ <=> 4-Phospho-L-aspartate + NADPH + H+ (R02291, EC 1.2.1.11). Catalysed by aspartate-semialdehyde dehydrogenase: asd (NMBH4476_2025).
(3) L-Aspartate 4-semialdehyde <=> L-Homoserine. L-Homoserine + NAD+ <=> L-Aspartate 4-semialdehyde + NADH + H+ (R01773, EC 1.1.1.3). Catalysed by homoserine dehydrogenase: NMBH4476_0986. Alternatively: L-Homoserine + NADP+ <=> L-Aspartate 4-semialdehyde + NADPH + H+ (R01775, EC 1.1.1.3). Catalysed by homoserine dehydrogenase: NMBH4476_0986.
(4) L-Homoserine <=> O-Succinyl-L-homoserine. Succinyl-CoA + L-Homoserine <=> CoA + O-Succinyl-L-homoserine (R01777, EC 2.3.1.46). Catalysed by homoserine O-acetyltransferase/O-succinyltransferase: metX (NMBH4476_1231).
(5) O-Succinyl-L-homoserine => L-Cystathionine. O-Succinyl-L-homoserine + L-Cysteine <=> L-Cystathionine + Succinate (R03260, EC 2.5.1.48). Catalysed by cystathionine gamma-synthase: NMBH4476_1383.
(6) From the product of step 3: L-Homoserine => O-Phospho-L-homoserine. Reaction R01771. No gene is listed for this step.
(7) O-Phospho-L-homoserine => L-Cystathionine. Reaction R13363. No gene is listed for this step.
(8) L-Cystathionine => L-Homocysteine. Reaction R01286. No gene is listed for this step.
(9) L-Homocysteine => L-Methionine. 5-Methyltetrahydropteroyltri-L-glutamate + L-Homocysteine <=> Tetrahydropteroyltri-L-glutamate + L-Methionine (R04405, EC 2.1.1.14). Catalysed by 5-methyltetrahydropteroyltriglutamate--homocysteine methyltransferase: metE (NMBH4476_1227).

Cysteine biosynthesis, methionine => cysteine (module M00609, partly present):
(1) L-Methionine => S-Adenosyl-L-methionine. Orthophosphate + Diphosphate + S-Adenosyl-L-methionine <=> ATP + L-Methionine + H2O (R00177, EC 2.5.1.6). Catalysed by S-adenosylmethionine synthetase: metK (NMBH4476_1746).
(2) S-Adenosyl-L-methionine => S-Adenosyl-L-homocysteine. Reaction R10404. No gene is listed for this step.
(3) S-Adenosyl-L-homocysteine => S-Ribosyl-L-homocysteine. S-Adenosyl-L-homocysteine + H2O <=> S-Ribosyl-L-homocysteine + Adenine (R00194, EC 3.2.2.9). Catalysed by adenosylhomocysteine nucleosidase: mtnN (NMBH4476_1417).
(4) S-Ribosyl-L-homocysteine => L-Homocysteine. S-Ribosyl-L-homocysteine <=> (S)-4,5-Dihydroxypentane-2,3-dione + L-Homocysteine (R01291, EC 4.4.1.21). Catalysed by S-ribosylhomocysteine lyase: NMBH4476_1919.
(5) L-Homocysteine => L-Cystathionine. Reaction R10305. No gene is listed for this step.
(6) L-Cystathionine <=> L-Cysteine. Reaction R01001. No gene is listed for this step.

Further reactions:
  S-Adenosylmethioninamine => 5'-Methylthioadenosine. S-Adenosylmethioninamine + Putrescine <=> 5'-Methylthioadenosine + Spermidine (R01920, EC 2.5.1.16). Catalysed by spermidine synthase: NMBH4476_1310.
  5'-Methylthioadenosine => 5-Methylthio-D-ribose. 5'-Methylthioadenosine + H2O <=> Adenine + 5-Methylthio-D-ribose (R01401, EC 3.2.2.9). Catalysed by adenosylhomocysteine nucleosidase: mtnN.
  5'-Methylthioadenosine => S-Methyl-5-thio-D-ribose 1-phosphate. 5'-Methylthioadenosine + Orthophosphate <=> Adenine + S-Methyl-5-thio-D-ribose 1-phosphate (R01402, EC 2.4.2.28). Catalysed by purine-nucleoside/S-methyl-5'-thioadenosine phosphorylase / adenosine deaminase: NMBH4476_1483.
  4-Methylthio-2-oxobutanoic acid => L-Methionine. 4-Methylthio-2-oxobutanoic acid + L-Glutamate <=> L-Methionine + 2-Oxoglutarate (R07396, EC 2.6.1.57). Catalysed by aromatic-amino-acid transaminase: NMBH4476_0543.
  S-Adenosyl-L-methionine => S-Adenosyl-L-homocysteine. S-Adenosyl-L-methionine + DNA cytosine <=> S-Adenosyl-L-homocysteine + 5-Methylcytosine in DNA (R04858, EC 2.1.1.37). Catalysed by DNA (cytosine-5)-methyltransferase 1: NMBH4476_0923, NMBH4476_1360, NMBH4476_1462.
  L-Homoserine => O-Acetyl-L-homoserine. Acetyl-CoA + L-Homoserine <=> CoA + O-Acetyl-L-homoserine (R01776, EC 2.3.1.31). Catalysed by homoserine O-acetyltransferase/O-succinyltransferase: metX.
  O-Acetyl-L-homoserine => L-Homocysteine. O-Acetyl-L-homoserine + Thiosulfate + Thioredoxin + H+ <=> L-Homocysteine + Sulfite + Thioredoxin disulfide + Acetate (R02026). Catalysed by cystathionine gamma-synthase: NMBH4476_1383.
  O-Acetyl-L-homoserine => L-Cystathionine. O-Acetyl-L-homoserine + L-Cysteine <=> L-Cystathionine + Acetate (R03217, EC 2.5.1.48). Catalysed by cystathionine gamma-synthase: NMBH4476_1383.
  O-Succinyl-L-homoserine => 2-Oxobutanoate. O-Succinyl-L-homoserine + H2O <=> 2-Oxobutanoate + Succinate + Ammonia (R00999, EC 2.5.1.48). Catalysed by cystathionine gamma-synthase: NMBH4476_1383.
  2-Oxobutanoate <=> (S)-2-Aminobutanoate. (S)-2-Aminobutanoate + 2-Oxoglutarate <=> 2-Oxobutanoate + L-Glutamate (R10991, EC 2.6.1.42). Catalysed by branched-chain amino acid aminotransferase: ilvE (NMBH4476_0332).
  (S)-2-Aminobutanoate => gamma-L-Glutamyl-L-2-aminobutyrate. ATP + L-Glutamate + (S)-2-Aminobutanoate <=> ADP + Orthophosphate + gamma-L-Glutamyl-L-2-aminobutyrate (R10993, EC 6.3.2.2). Catalysed by glutamate---cysteine ligase: gshA (NMBH4476_1132).
  O-Succinyl-L-homoserine => L-Homocysteine. O-Succinyl-L-homoserine + Hydrogen sulfide <=> L-Homocysteine + Succinate (R01288, EC 2.5.1.48, 2.5.1.-). Catalysed by cystathionine gamma-synthase: NMBH4476_1383; O-succinylhomoserine sulfhydrylase: metZ (NMBH4476_0618).
  3-Sulfino-L-alanine => 3-Sulfinylpyruvate. 3-Sulfino-L-alanine + 2-Oxoglutarate <=> 3-Sulfinylpyruvate + L-Glutamate (R02619, EC 2.6.1.1). Catalysed by aspartate aminotransferase: NMBH4476_1650.
  L-Cysteine <=> Mercaptopyruvate. L-Cysteine + 2-Oxoglutarate <=> Mercaptopyruvate + Glutamate (R00896, EC 2.6.1.1). Catalysed by aspartate aminotransferase: NMBH4476_1650.
  L-Cysteate <=> 3-Sulfopyruvate. L-Cysteate + 2-Oxoglutarate <=> 3-Sulfopyruvate + L-Glutamate (R02433, EC 2.6.1.1). Catalysed by aspartate aminotransferase: NMBH4476_1650.
  L-Serine => Dehydroalanine. L-Serine <=> Dehydroalanine + H2O (R00590, EC 4.3.1.17). Catalysed by L-serine dehydratase: sdaA (NMBH4476_0210).
  O-Phospho-L-serine <=> 3-Phosphonooxypyruvate. O-Phospho-L-serine + 2-Oxoglutarate <=> 3-Phosphonooxypyruvate + L-Glutamate (R04173, EC 2.6.1.52). Catalysed by phosphoserine aminotransferase: serC (NMBH4476_0587).
  O-Phospho-L-serine => L-Cysteine. O-Phospho-L-serine + Hydrogen sulfide <=> L-Cysteine + Orthophosphate (R07274, EC 2.5.1.47). Catalysed by cysteine synthase: cysK.
  L-Methionine S-oxide => L-Methionine. L-Methionine + Thioredoxin disulfide + H2O <=> L-Methionine S-oxide + Thioredoxin (R02025, EC 1.8.4.14). Catalysed by L-methionine (R)-S-oxide reductase: NMBH4476_1827.

Modules complete in this genome:
  Cysteine biosynthesis, serine => cysteine (M00021)
